One subsystem of SRR9220747.asm1 (Gibbons-Lab/2021_microbiome_course_data), a genome-scale metabolic model of an organism or community that the file does not name: 27 reactions and 15 genes.
The model file names no subsystems; reactions are grouped by the subsystem or pathway that their identifiers have in BiGG, VMH, KEGG or MetaCyc, so a group may be only a fragment of its pathway.

1. Acireductone dioxygenase, EC 1.13.11.54
   1,2-Dihydroxy-5-(methylthio)pent-1-en-3-one + O2 → 4-Methylthio-2-oxobutanoate + Formate + H+  (cytosol)

2. Methionine transaminase, EC 2.6.1.5, 2.6.1.57
   4-Methylthio-2-oxobutanoate + L-Glutamate ⇌ 2-Oxoglutarate + H+ + L-Methionine  (cytosol)
   Genes: k141_18_32

3. Methionine adenosyltransferase, EC 2.5.1.6
   ATP + H2O + L-Methionine → S-Adenosyl-L-methionine + Phosphate + Diphosphate  (cytosol)
   Genes: k141_33_82

4. Cytosine 5 methyltransferase, EC 2.1.1.37
   S-Adenosyl-L-methionine + Cytosine ⇌ 5-Methylcytosine + S-Adenosyl-L-homocysteine + H+  (cytosol)

5. S-adenosylhomocysteine nucleosidase, EC 3.2.2.9
   S-Adenosyl-L-homocysteine + H2O → Adenine + S-Ribosyl-L-homocysteine  (cytosol)
   Genes: k141_23_333

6. S-ribosylhomocysteine cleavage enzyme, EC 4.4.1.21
   S-Ribosyl-L-homocysteine → 4,5-dihydroxy-2,3-pentanedione + L-Homocysteine  (cytosol)
   Genes: k141_33_18

7. Cystathionine beta synthase, EC 4.2.1.22
   L-Homocysteine + L-Serine → L-Cystathionine + H2O  (cytosol)
   Genes: k141_33_14

8. Cystathionine g lyase, EC 4.4.1.1
   L-Cystathionine + H2O → 2-Oxobutanoate + L-Cysteine + Ammonium  (cytosol)
   Genes: k141_33_15 or k141_33_231 or k141_4_49

9. Metb1 (rev), EC 2.5.1.48
   O Acetyl L homoserine + L-Cysteine ⇌ Acetate + L-Cystathionine + H+  (cytosol)
   Genes: k141_33_15 or k141_33_231

10. HCYSS2
   Acetate + H+ + L-Homocysteine + Sulfite + Oxidized thioredoxin → O Acetyl L homoserine + Reduced thioredoxin + Thiosulfate  (cytosol)
   Genes: k141_33_144

11. O acetylhomoserine  thiol  lyase, EC 2.5.1.49
   O Acetyl L homoserine + Methanethiol → Acetate + H+ + L-Methionine  (cytosol)
   Genes: k141_33_144 or (k141_33_14 and k141_4_49)

12. Methionine g lyase, EC 4.4.1.11
   H2O + L-Methionine → 2-Oxobutanoate + Methanethiol + Ammonium  (cytosol)
   Genes: k141_33_144 or k141_33_15

13. MS_1
   L-Homocysteine + 5 Methyltetrahydropteroyltri L glutamate C25H36N8O12 ⇌ Tetrahydropteroyltri L glutamate C24H34N8O12 + L-Methionine  (cytosol)
   Genes: k141_33_485

14. O acetylhomoserine  thiol  lyase, EC 2.5.1.49
   O Acetyl L homoserine + Hydrogen sulfide → Acetate + H+ + L-Homocysteine  (cytosol)
   Genes: k141_33_144 or k141_33_15 or k141_4_49

15. Homocysteine S-methyltransferase, EC 2.1.1.10
   S-Adenosyl-L-methionine + L-Homocysteine → S-Adenosyl-L-homocysteine + H+ + L-Methionine  (cytosol)
   Genes: k141_22_77

16. Homocysteine Methyltransferase, EC 2.1.1.10
   L-Homocysteine + S-Methyl-L-methionine → H+ + 2 L-Methionine  (cytosol)

17. Methionine synthase, EC 2.1.1.13
   5-Methyltetrahydrofolate + L-Homocysteine → H+ + L-Methionine + 5,6,7,8-Tetrahydrofolate  (cytosol)
   Genes: k141_33_332

18. 5 methyltetrahydropteroyltriglutamate homocysteine S methyltransferase, EC 2.1.1.14
   L-Homocysteine + 5 Methyltetrahydropteroyltri L glutamate C25H36N8O12 → Tetrahydropteroyltri L glutamate C24H34N8O12 + L-Methionine  (cytosol)
   Genes: k141_33_332

19. O succinylhomoserine lyase  H2S, EC 2.5.1.-, 2.5.1.48
   Hydrogen sulfide + O-Succinyl-L-homoserine ⇌ L-Homocysteine + Succinate + H+  (cytosol)
   Genes: k141_33_15 or k141_33_231

20. O-succinylhomoserine lyase (H2S), EC 2.5.1.-, 2.5.1.48
   Hydrogen sulfide + O-Succinyl-L-homoserine ⇌ H+ + L-Homocysteine + Succinate  (cytosol)
   Genes: k141_33_144 or k141_33_15

21. L-methionine-S-oxide reductase, EC 1.8.4.13, 1.8.4.14
   L-Methionine Sulfoxide + Reduced thioredoxin → H2O + L-Methionine + Oxidized thioredoxin  (cytosol)

22. L-methionine-R-sulfoxide reductase, EC 1.8.4.14
   L-methionine-R-sulfoxide + Reduced thioredoxin → H2O + L-Methionine + Oxidized thioredoxin  (cytosol)

23. Cystathionine b-lyase, EC 4.4.1.8
   L-Cystathionine + H2O → L-Homocysteine + Ammonium + Pyruvate  (cytosol)
   Genes: k141_10_54 or k141_33_15 or k141_33_177 or k141_33_231

24. O-succinylhomoserine lyase (L-cysteine), EC 2.5.1.48
   L-Cysteine + O-Succinyl-L-homoserine → L-Cystathionine + H+ + Succinate  (cytosol)
   Genes: k141_33_144 or k141_33_15 or k141_33_231 or k141_4_49

25. Homoserine O trans acetylase, EC 2.3.1.31
   Acetyl-CoA + L-Homoserine → O Acetyl L homoserine + CoA  (cytosol)
   Genes: k141_16_72 or k141_33_144

26. Homoserine O-succinyltransferase, EC 2.3.1.46
   L-Homoserine + Succinyl-CoA → CoA + O-Succinyl-L-homoserine  (cytosol)
   Genes: k141_16_72

27. O succinylhomoserine lyase  elimination   reversible, EC 2.5.1.48, 4.2.99.9
   H2O + O-Succinyl-L-homoserine → 2-Oxobutanoate + H+ + Ammonium + Succinate  (cytosol)
   Genes: k141_33_15 or k141_33_231

Subsystem: Methionine Metabolism